Cardiolipin Biosynthesis CL(10:0/11:0/i-13:0/a-21:0) (SMP0176273, PW177965)

Organism: Homo sapiens
Category: Metabolic

Summary:
Cardiolipin (CL) is an important component of the inner mitochondrial membrane where it constitutes about 20% of the total lipid composition. It is essential for the optimal function of numerous enzymes that are involved in mitochondrial energy metabolism (Wikipedia). Cardiolipin biosynthesis occurs mainly in the mitochondria, but there also exists an alternative synthesis route for CDP-diacylglycerol that takes place in the endoplasmic reticulum. This second route may supplement this pathway. All membrane-localized enzymes are coloured dark green in the image. First, dihydroxyacetone phosphate (or glycerone phosphate) from glycolysis is used by the cytosolic enzyme glycerol-3-phosphate dehydrogenase [NAD(+)] to synthesize sn-glycerol 3-phosphate. Second, the mitochondrial outer membrane enzyme glycerol-3-phosphate acyltransferase esterifies an acyl-group to the sn-1 position of sn-glycerol 3-phosphate to form 1-acyl-sn-glycerol 3-phosphate (lysophosphatidic acid or LPA). Third, the enzyme 1-acyl-sn-glycerol-3-phosphate acyltransferase converts LPA into phosphatidic acid (PA or 1,2-diacyl-sn-glycerol 3-phosphate) by esterifying an acyl-group to the sn-2 position of the glycerol backbone. PA is then transferred to the inner mitochondrial membrane to continue cardiolipin synthesis. Fourth, magnesium-dependent phosphatidate cytidylyltransferase catalyzes the conversion of PA into CDP-diacylglycerol. Fifth, CDP-diacylglycerol--glycerol-3-phosphate 3-phosphatidyltransferase synthesizes phosphatidylglycerophosphate (PGP). Sixth, phosphatidylglycerophosphatase and protein-tyrosine phosphatase dephosphorylates PGP to form phosphatidylglycerol (PG). Last, cardiolipin synthase catalyzes the synthesis of cardiolipin by transferring a phosphatidyl group from a second CDP-diacylglycerol to PG. It requires a divalent metal cation cofactor.

Proteins:
Glycerol-3-phosphate dehydrogenase [NAD(+)], cytoplasmic (GPD1, P21695); 1-Acyl-sn-glycerol-3-phosphate acyltransferase epsilon (AGPAT5, Q9NUQ2); Phosphatidate cytidylyltransferase 2 (CDS2, O95674); CDP-diacylglycerol--glycerol-3-phosphate 3-phosphatidyltransferase, mitochondrial (PGS1, Q32NB8); Phosphatidylglycerophosphatase and protein-tyrosine phosphatase 1 (PTPMT1, Q8WUK0); Cardiolipin synthase (CRLS1, Q9UJA2); Glycerol-3-phosphate acyltransferase

Genes in the diagram:
GPAM

Metabolites:
CDP-DG(i-13:0/a-21:0); Coenzyme A; Cytidine monophosphate; Cytidine triphosphate; Decanoyl-CoA; Dihydroxyacetone phosphate; Glycerol 3-phosphate; Hydrogen Ion; LysoPA(10:0/0:0); NAD; NADH; PG(16:0/16:0); Phosphate; Pyrophosphate; Undecanoyl-CoA; Water

Reactions among these elements:
1. Dihydroxyacetone phosphate + NADH => Glycerol 3-phosphate + NAD; enzyme: Glycerol-3-phosphate dehydrogenase [NAD(+)], cytoplasmic (GPD1)
2. Decanoyl-CoA + Glycerol 3-phosphate => Coenzyme A + LysoPA(10:0/0:0); enzyme: Glycerol-3-phosphate acyltransferase (GPAM), glycerol-3-phosphate acyltransferase

References:
PMID 16678169, PMID 21173190, PMID 22409430, PMID 16460752, PMID 24549054, PMID 7772607, PMID 14702039, PMID 17974005